A KEGG organism pathway
Organism: Leguminivora glycinivorella (soybean pod borer) (Eukaryotes > Animals > Insects > Lepidoptera) (part 2 of 2)
Genes are placed on KEGG's reference pathway by orthology. The organism may not use every step.

## Further reactions
Phosphatidate <=> 1-Acyl-sn-glycerol 3-phosphate. Phosphatidate + CoA <=> 1-Acyl-sn-glycerol 3-phosphate + Acyl-CoA (R02241, EC 2.3.1.51). Catalysed by lysophosphatidate acyltransferase: 125240690, Agpat1 (125240741), 125241098; lysocardiolipin and lysophospholipid acyltransferase: 125229743; lysophospholipid acyltransferase 1/2: oys (125233148); lysophosphatidic acid acyltransferase / lysophosphatidylinositol acyltransferase: 125226010.
1,2-Diacyl-sn-glycerol <=> Phosphatidate. ATP + 1,2-Diacyl-sn-glycerol <=> ADP + Phosphatidate (R02240, EC 2.7.1.107). Catalysed by diacylglycerol kinase (ATP): 125228633, Dgkepsilon (125233407), 125237949, Dgk (125238684), 125240812.
Links Triacylglycerol and 1,2-Diacyl-sn-glycerol. Triacylglycerol + CoA <=> 1,2-Diacyl-sn-glycerol + Acyl-CoA (R02251, EC 2.3.1.20). Catalysed by diacylglycerol O-acyltransferase 1: mdy (125227554).
Phosphatidylcholine <=> (9Z,12Z,15Z)-Octadecatrienoic acid. Phosphatidylcholine + H2O <=> 1-Acyl-sn-glycero-3-phosphocholine + (9Z,12Z,15Z)-Octadecatrienoic acid (R07859, EC 3.1.1.4). Catalysed by secretory phospholipase A2: 125226196, GXIVsPLA2 (125231090), 125231396, 125236659, 125239909, 125240933; phospholipase B1, membrane-associated: 125224873; calcium-independent phospholipase A2: iPLA2-VIA (125232161).
Phosphatidylethanolamine <=> 1,2-Diacyl-sn-glycerol. Phosphatidylethanolamine + H2O <=> 1,2-Diacyl-sn-glycerol + Ethanolamine phosphate (R02052, EC 3.1.4.62). Catalysed by sphingomyelin synthase / ceramide phosphoethanolamine synthase / phosphatidylethanolamine phospholipase C: 125228570; ceramide phosphoethanolamine synthase / phosphatidylethanolamine phospholipase C: 125226428.
Phosphatidylethanolamine <=> 1,2-Diacyl-sn-glycerol. CDP-ethanolamine + 1,2-Diacyl-sn-glycerol <=> CMP + Phosphatidylethanolamine (R02057, EC 2.7.8.1). Catalysed by ethanolaminephosphotransferase: 125232498, 125237894, 125242127; choline/ethanolamine phosphotransferase: bbc (125228990).
ADP <=> ATP. ATP + NDP <=> ADP + Nucleoside triphosphate (R00331, EC 2.7.4.6). Catalysed by nucleoside-diphosphate kinase: 125225429, nmdyn-D7 (125225430), 125231062, awd (125240821).
L-Ornithine <=> Putrescine. L-Ornithine <=> Putrescine + CO2 (R00670, EC 4.1.1.17). Catalysed by ornithine decarboxylase: 125238048.
S-Adenosylmethioninamine + Putrescine <=> Spermidine. S-Adenosylmethioninamine + Putrescine <=> 5'-Methylthioadenosine + Spermidine (R01920, EC 2.5.1.16). Catalysed by spermidine synthase: SpdS (125226058).
sn-Glycerol 3-phosphate <=> Glycerone phosphate. sn-Glycerol 3-phosphate + NAD+ <=> Glycerone phosphate + NADH + H+ (R00842, EC 1.1.1.8). Catalysed by glycerol-3-phosphate dehydrogenase (NAD+): Gpdh1 (125224736).
sn-Glycerol 3-phosphate <=> Glycerone phosphate. sn-Glycerol 3-phosphate + FAD <=> Glycerone phosphate + FADH2 (R00848, EC 1.1.5.3). Catalysed by glycerol-3-phosphate dehydrogenase: Gpo1 (125226840).
sn-Glycerol 3-phosphate <=> 1-Acyl-sn-glycerol 3-phosphate. sn-Glycerol 3-phosphate + Acyl-CoA <=> 1-Acyl-sn-glycerol 3-phosphate + CoA (R00851, EC 2.3.1.15). Catalysed by glycerol-3-phosphate O-acyltransferase 1/2: mino (125238431); glycerol-3-phosphate O-acyltransferase 3/4: Gpat4 (125239768).
D-Ribulose 5-phosphate <=> D-Xylulose 5-phosphate (R01529, EC 5.1.3.1). Catalysed by ribulose-phosphate 3-epimerase: Rpe (125242652).
4-Hydroxy-3-polyprenylbenzoate <=> 3,4-Dihydroxy-5-polyprenylbenzoate. 4-Hydroxy-3-polyprenylbenzoate + 2 Reduced [2Fe-2S] ferredoxin + Oxygen + 2 H+ <=> 3,4-Dihydroxy-5-polyprenylbenzoate + 2 Oxidized [2Fe-2S] ferredoxin + H2O (R08770, EC 1.14.15.45). Catalysed by 4-hydroxy-3-polyprenylbenzoate 5-hydroxylase / 2-methoxy-6-polyprenylphenol 4-hydroxylase: Coq6 (125233012).
3,4-Dihydroxy-5-polyprenylbenzoate <=> 3-Methoxy-4-hydroxy-5-polyprenylbenzoate. 3,4-Dihydroxy-5-polyprenylbenzoate + S-Adenosyl-L-methionine <=> 3-Methoxy-4-hydroxy-5-polyprenylbenzoate + S-Adenosyl-L-homocysteine (R08771, EC 2.1.1.114). Catalysed by polyprenyldihydroxybenzoate methyltransferase / 3-demethylubiquinol 3-O-methyltransferase: 125229409, 125229913.
3-Methoxy-4-hydroxy-5-polyprenylbenzoate <=> 2-Polyprenyl-6-methoxyphenol. 3-Methoxy-4-hydroxy-5-polyprenylbenzoate <=> 2-Polyprenyl-6-methoxyphenol + CO2 (R08772, EC 4.1.1.130). Catalysed by 4-hydroxy-3-methoxy-5-polyprenylbenzoate decarboxylase: Coq4 (125233775).
2-Polyprenyl-6-methoxyphenol <=> 2-Polyprenyl-6-methoxy-1,4-benzoquinone. 2-Polyprenyl-6-methoxyphenol + Oxygen <=> 2-Polyprenyl-6-methoxy-1,4-benzoquinone + H2O (R08773, EC 1.14.13.-). Catalysed by 4-hydroxy-3-polyprenylbenzoate 5-hydroxylase / 2-methoxy-6-polyprenylphenol 4-hydroxylase: Coq6.
2-Polyprenyl-3-methyl-6-methoxy-1,4-benzoquinone <=> 2-Polyprenyl-3-methyl-5-hydroxy-6-methoxy-1,4-benzoquinone. 2-Polyprenyl-3-methyl-6-methoxy-1,4-benzoquinone + Reduced acceptor + Oxygen <=> 2-Polyprenyl-3-methyl-5-hydroxy-6-methoxy-1,4-benzoquinone + Acceptor + H2O (R08775, EC 1.14.13.-). Catalysed by 3-demethoxyubiquinol 3-hydroxylase: Coq7.
2-Polyprenyl-3-methyl-5-hydroxy-6-methoxy-1,4-benzoquinone <=> Ubiquinone. 2-Polyprenyl-3-methyl-5-hydroxy-6-methoxy-1,4-benzoquinone + S-Adenosyl-L-methionine <=> Ubiquinone + S-Adenosyl-L-homocysteine (R08781, EC 2.1.1.64). Catalysed by polyprenyldihydroxybenzoate methyltransferase / 3-demethylubiquinol 3-O-methyltransferase: 125229409, 125229913.
2-Polyprenyl-3-methyl-6-methoxy-1,4-benzoquinone <=> 2-Polyprenyl-3-methyl-5-hydroxy-6-methoxy-1,4-benzoquinone. 2-Polyprenyl-3-methyl-6-methoxy-1,4-benzoquinone + NADH + Oxygen <=> 2-Polyprenyl-3-methyl-5-hydroxy-6-methoxy-1,4-benzoquinone + NAD+ + H2O (R13408, EC 1.14.13.253). Catalysed by 3-demethoxyubiquinone 3-hydroxylase (NADH): Coq7.
D-Fructose 6-phosphate <=> D-Fructose 1,6-bisphosphate. ATP + D-Fructose 6-phosphate <=> ADP + D-Fructose 1,6-bisphosphate (R00756, EC 2.7.1.11). Catalysed by 6-phosphofructokinase 1: Pfk (125225122).
D-Fructose 1,6-bisphosphate <=> Glycerone phosphate + D-Glyceraldehyde 3-phosphate (R01068, EC 4.1.2.13). Catalysed by fructose-bisphosphate aldolase, class I: Ald1 (125236296), 125236660.
D-Glyceraldehyde 3-phosphate <=> Glycerone phosphate (R01015, EC 5.3.1.1). Catalysed by triosephosphate isomerase (TIM): Tpi (125240772).
D-Glyceraldehyde 3-phosphate <=> 3-Phospho-D-glyceroyl phosphate. D-Glyceraldehyde 3-phosphate + Orthophosphate + NAD+ <=> 3-Phospho-D-glyceroyl phosphate + NADH + H+ (R01061, EC 1.2.1.12). Catalysed by glyceraldehyde 3-phosphate dehydrogenase (phosphorylating): 125230905.
D-Glyceraldehyde 3-phosphate + D-Fructose 6-phosphate <=> D-Erythrose 4-phosphate + D-Xylulose 5-phosphate. D-Fructose 6-phosphate + D-Glyceraldehyde 3-phosphate <=> D-Erythrose 4-phosphate + D-Xylulose 5-phosphate (R01067, EC 2.2.1.1). Catalysed by transketolase: 125225048.
D-Glyceraldehyde 3-phosphate + Sedoheptulose 7-phosphate <=> D-Xylulose 5-phosphate + D-Ribose 5-phosphate. Sedoheptulose 7-phosphate + D-Glyceraldehyde 3-phosphate <=> D-Ribose 5-phosphate + D-Xylulose 5-phosphate (R01641, EC 2.2.1.1). Catalysed by transketolase: 125225048.
D-Ribose 5-phosphate <=> 5-Phospho-alpha-D-ribose 1-diphosphate. ATP + D-Ribose 5-phosphate <=> AMP + 5-Phospho-alpha-D-ribose 1-diphosphate (R01049, EC 2.7.6.1). Catalysed by ribose-phosphate pyrophosphokinase: 125233885, Prps (125233893).
D-Ribose 5-phosphate <=> D-Ribulose 5-phosphate (R01056, EC 5.3.1.6). Catalysed by ribose 5-phosphate isomerase A: Rpi (125228985).
D-Glyceraldehyde 3-phosphate + Sedoheptulose 7-phosphate <=> D-Erythrose 4-phosphate + D-Fructose 6-phosphate. Sedoheptulose 7-phosphate + D-Glyceraldehyde 3-phosphate <=> D-Erythrose 4-phosphate + D-Fructose 6-phosphate (R08575, EC 2.2.1.2). Catalysed by transaldolase: Taldo (125229035).
D-Fructose 6-phosphate <=> D-Fructose 1,6-bisphosphate. D-Fructose 1,6-bisphosphate + H2O <=> D-Fructose 6-phosphate + Orthophosphate (R00762, EC 3.1.3.11). Catalysed by fructose-1,6-bisphosphatase I: fbp (125233772).
L-2-Aminoadipate <=> 2-Oxoadipate. L-2-Aminoadipate + 2-Oxoglutarate <=> 2-Oxoadipate + L-Glutamate (R01939, EC 2.6.1.39). Catalysed by kynurenine/2-aminoadipate aminotransferase: 125237870.
2-Oxoadipate <=> Glutaryl-CoA. 2-Oxoadipate + CoA + NAD+ <=> Glutaryl-CoA + CO2 + NADH + H+ (R01933, EC 1.2.1.-). Catalysed by dihydrolipoyl dehydrogenase: DLDH; 2-oxoglutarate dehydrogenase E2 component (dihydrolipoamide succinyltransferase): 125232700, 125239988; 2-oxoadipate dehydrogenase E1 component: 125236837.
Glutaryl-CoA <=> Crotonoyl-CoA. Glutaryl-CoA + Electron-transferring flavoprotein <=> Crotonoyl-CoA + Reduced electron-transferring flavoprotein + CO2 (R02488, EC 1.3.8.6). Catalysed by glutaryl-CoA dehydrogenase: 125230226.
L-2-Aminoadipate 6-semialdehyde <=> N6-(L-1,3-Dicarboxypropyl)-L-lysine. N6-(L-1,3-Dicarboxypropyl)-L-lysine + NAD+ + H2O <=> L-Glutamate + L-2-Aminoadipate 6-semialdehyde + NADH + H+ (R02313, EC 1.5.1.9). Catalysed by alpha-aminoadipic semialdehyde synthase: LKRSDH (125230114).
N6-(L-1,3-Dicarboxypropyl)-L-lysine <=> L-Lysine. N6-(L-1,3-Dicarboxypropyl)-L-lysine + NADP+ + H2O <=> L-Lysine + 2-Oxoglutarate + NADPH + H+ (R00716, EC 1.5.1.8). Catalysed by alpha-aminoadipic semialdehyde synthase: LKRSDH.
L-2-Aminoadipate <=> L-2-Aminoadipate 6-semialdehyde. L-2-Aminoadipate 6-semialdehyde + NAD+ + H2O <=> L-2-Aminoadipate + NADH + H+ (R03102, EC 1.2.1.31). Catalysed by aldehyde dehydrogenase family 7 member A1: Aldh7A1.
L-2-Aminoadipate <=> L-2-Aminoadipate 6-semialdehyde. L-2-Aminoadipate 6-semialdehyde + NADP+ + H2O <=> L-2-Aminoadipate + NADPH + H+ (R03103, EC 1.2.1.31). Catalysed by aldehyde dehydrogenase family 7 member A1: Aldh7A1.
Cephalosporin C <=> (7R)-7-(5-Carboxy-5-oxopentanoyl)aminocephalosporinate. Cephalosporin C + H2O + Oxygen <=> (7R)-7-(5-Carboxy-5-oxopentanoyl)aminocephalosporinate + Ammonia + Hydrogen peroxide (R07400, EC 1.4.3.3). Catalysed by D-amino-acid oxidase: Daao2 (125233880).
S-Adenosyl-L-methionine <=> S-Adenosylmethioninamine. S-Adenosyl-L-methionine + H+ <=> S-Adenosylmethioninamine + CO2 (R00178, EC 4.1.1.50). Catalysed by S-adenosylmethionine decarboxylase: SamDC (125231005).
L-Arginine <=> Urea + L-Ornithine. L-Arginine + H2O <=> L-Ornithine + Urea (R00551, EC 3.5.3.1). Catalysed by arginase: arg (125240928).
L-Arginine <=> L-Citrulline. 2 L-Arginine + 4 Oxygen + 3 NADPH + 3 H+ <=> 2 Nitric oxide + 2 L-Citrulline + 3 NADP+ + 4 H2O (R00557, EC 1.14.13.39). Catalysed by nitric-oxide synthase, brain: NOS1 (125227844), 125227846.
Isocitrate <=> 2-Oxoglutarate. Isocitrate + NAD+ <=> 2-Oxoglutarate + CO2 + NADH + H+ (R00709, EC 1.1.1.41). Catalysed by isocitrate dehydrogenase (NAD+): Idh3a (125233902), Idh3b (125238170).
Isocitrate <=> Oxalosuccinate. Isocitrate + NADP+ <=> Oxalosuccinate + NADPH + H+ (R01899, EC 1.1.1.42). Catalysed by isocitrate dehydrogenase: Idh (125228307), 125240604.
Oxalosuccinate <=> 2-Oxoglutarate. Oxalosuccinate <=> 2-Oxoglutarate + CO2 (R00268, EC 1.1.1.42). Catalysed by isocitrate dehydrogenase: Idh, 125240604.
D-Glucose 1-phosphate <=> alpha-D-Glucose 6-phosphate (R00959, EC 5.4.2.2). Catalysed by phosphoglucomutase: Pgm1 (125231015); phosphoglucomutase / phosphopentomutase: Pgm2a (125229262).
alpha-D-Glucose 6-phosphate <=> beta-D-Glucose 6-phosphate (R02739, EC 5.1.3.15, 5.3.1.9). Catalysed by glucose-6-phosphate 1-epimerase: 125225873; glucose-6-phosphate isomerase: Pgi (125237777).
beta-D-Glucose 6-phosphate <=> D-Glucono-1,5-lactone 6-phosphate. beta-D-Glucose 6-phosphate + NADP+ <=> D-Glucono-1,5-lactone 6-phosphate + NADPH + H+ (R02736, EC 1.1.1.363, 1.1.1.49). Catalysed by glucose-6-phosphate 1-dehydrogenase: Zw (125226817).
D-Glucono-1,5-lactone 6-phosphate <=> 6-Phospho-D-gluconate. D-Glucono-1,5-lactone 6-phosphate + H2O <=> 6-Phospho-D-gluconate (R02035, EC 3.1.1.31). Catalysed by 6-phosphogluconolactonase: 6pgl (125240124).
6-Phospho-D-gluconate <=> D-Ribulose 5-phosphate. 6-Phospho-D-gluconate + NADP+ <=> D-Ribulose 5-phosphate + CO2 + NADPH + H+ (R01528, EC 1.1.1.44). Catalysed by 6-phosphogluconate dehydrogenase: Pgd (125241964).
6-Phospho-D-gluconate <=> D-Ribulose 5-phosphate. 6-Phospho-D-gluconate + NAD+ <=> D-Ribulose 5-phosphate + CO2 + NADH + H+ (R10221, EC 1.1.1.343). Catalysed by 6-phosphogluconate dehydrogenase: Pgd.
beta-D-Glucose 6-phosphate <=> D-Glucono-1,5-lactone 6-phosphate. beta-D-Glucose 6-phosphate + NAD+ <=> D-Glucono-1,5-lactone 6-phosphate + NADH + H+ (R10907, EC 1.1.1.363). Catalysed by glucose-6-phosphate 1-dehydrogenase: Zw.
alpha-D-Glucose 6-phosphate <=> beta-D-Fructose 6-phosphate (R02740, EC 5.3.1.9). Catalysed by glucose-6-phosphate isomerase: Pgi.
alpha-D-Glucose 6-phosphate <=> D-Fructose 6-phosphate (R13199, EC 5.3.1.9). Catalysed by glucose-6-phosphate isomerase: Pgi.
D-Glucose 1-phosphate <=> D-Glucose 6-phosphate (R08639, EC 5.4.2.2). Catalysed by phosphoglucomutase: Pgm1.
D-Glucose 6-phosphate <=> D-Glucose. ATP + D-Glucose <=> ADP + D-Glucose 6-phosphate (R00299, EC 2.7.1.1). Catalysed by hexokinase: Hex-A (125229714), 125237520.
D-Glucose <=> D-Glucono-1,5-lactone. D-Glucose + Quinone <=> D-Glucono-1,5-lactone + Hydroquinone (R00305, EC 1.1.5.9). Catalysed by glucose 1-dehydrogenase (FAD, quinone): 125236231, 125236342.
D-Glucono-1,5-lactone <=> D-Gluconic acid. D-Glucono-1,5-lactone + H2O <=> D-Gluconic acid (R01519, EC 3.1.1.17). Catalysed by gluconolactonase: 125227170, 125228923, 125229374.
D-Glucose 6-phosphate <=> D-Glucose. D-Glucose 6-phosphate + H2O <=> D-Glucose + Orthophosphate (R00303, EC 3.1.3.9). Catalysed by glucose-6-phosphatase: G6P (125238810).
D-Glucose 6-phosphate <=> D-Fructose 6-phosphate (R00771, EC 5.3.1.9). Catalysed by glucose-6-phosphate isomerase: Pgi.
D-Glucose 6-phosphate <=> 1D-myo-Inositol 3-phosphate (R07324, EC 5.5.1.4). Catalysed by myo-inositol-1-phosphate synthase: Inos (125231048).
1D-myo-Inositol 3-phosphate <=> myo-Inositol. 1D-myo-Inositol 3-phosphate + H2O <=> myo-Inositol + Orthophosphate (R01187, EC 3.1.3.25). Catalysed by myo-inositol-1(or 4)-monophosphatase: 125233690.
myo-Inositol <=> 2,4,6/3,5-Pentahydroxycyclohexanone. myo-Inositol + NAD+ <=> 2,4,6/3,5-Pentahydroxycyclohexanone + NADH + H+ (R01183, EC 1.1.1.18). Catalysed by myo-inositol 2-dehydrogenase / D-chiro-inositol 1-dehydrogenase: 125228860.
Starch <=> D-Glucose 1-phosphate. Starch + Orthophosphate <=> Amylose + D-Glucose 1-phosphate (R02111, EC 2.4.1.1). Catalysed by glycogen phosphorylase: Glyp (125227019); glycogen debranching enzyme: 125226047.
Starch <=> Maltose + Dextrin. Starch <=> Dextrin + Maltose (R02112, EC 3.2.1.1). Catalysed by alpha-amylase: 125230201, 125230484, 125230532.
Maltodextrin <=> Maltose. Maltodextrin + H2O <=> Maltose (R11262, EC 3.2.1.1). Catalysed by alpha-amylase: 125230201, 125230484, 125230532.
alpha,alpha-Trehalose <=> D-Glucose. alpha,alpha-Trehalose + H2O <=> 2 D-Glucose (R00010, EC 3.2.1.28). Catalysed by alpha,alpha-trehalase: Treh-2 (125237542).
Succinate <=> Succinyl-CoA. GTP + Succinate + CoA <=> GDP + Orthophosphate + Succinyl-CoA (R00432, EC 6.2.1.4). Catalysed by succinyl-CoA synthetase alpha subunit: 125226338; succinyl-CoA synthetase beta subunit: ScsbetaG (125241016), ScsbetaA (125241145).
Succinate <=> Succinyl-CoA. ITP + Succinate + CoA <=> IDP + Orthophosphate + Succinyl-CoA (R00727, EC 6.2.1.4). Catalysed by succinyl-CoA synthetase alpha subunit: 125226338; succinyl-CoA synthetase beta subunit: ScsbetaG, ScsbetaA.
Succinate <=> Fumarate. Quinone + Succinate <=> Hydroquinone + Fumarate (R02164, EC 1.3.5.1). Catalysed by succinate dehydrogenase (ubiquinone) flavoprotein subunit: SdhA (125231098), 125240679; succinate dehydrogenase (ubiquinone) iron-sulfur subunit: 125229606, SdhB (125238417); succinate dehydrogenase (ubiquinone) cytochrome b560 subunit: 125229569, 125229570, 125229571; succinate dehydrogenase (ubiquinone) membrane anchor subunit: SdhD (125232345).
L-Threonine <=> Glycine. L-Threonine <=> Glycine + Acetaldehyde (R00751, EC 4.1.2.48). Catalysed by threonine aldolase: 125233275.
L-Threonine <=> 2-Oxobutanoate. L-Threonine <=> 2-Oxobutanoate + Ammonia (R00996, EC 4.3.1.19). Catalysed by threonine dehydratase: 125232806, 125232843, 125232914, 125232915.
Fe-coproporphyrin III <=> Coproporphyrin III. Fe-coproporphyrin III + 2 H+ <=> Coproporphyrin III + Fe2+ (R11329, EC 4.99.1.9). Catalysed by protoporphyrin/coproporphyrin ferrochelatase: FeCH.
Aminofructose 6-phosphate <=> Iminoerythrose 4-phosphate. Aminofructose 6-phosphate + D-Ribose 5-phosphate <=> Iminoerythrose 4-phosphate + Sedoheptulose 7-phosphate (R06590, EC 2.2.1.1). Catalysed by transketolase: 125225048.
AMP <=> ADP. ATP + AMP <=> 2 ADP (R00127, EC 2.7.4.3). Catalysed by adenylate kinase: Ak2 (125225449), 125226133, 125227264, 125227532, 125227533, 125241367; adenylate kinase: Ak6 (125225635).
AMP <=> IMP. AMP + H2O <=> IMP + Ammonia (R00181, EC 3.5.4.6). Catalysed by AMP deaminase: 125232392, 125232769.
IMP <=> 1-(5'-Phosphoribosyl)-5-formamido-4-imidazolecarboxamide. IMP + H2O <=> 1-(5'-Phosphoribosyl)-5-formamido-4-imidazolecarboxamide (R01127, EC 3.5.4.10). Catalysed by phosphoribosylaminoimidazolecarboxamide formyltransferase / IMP cyclohydrolase: 125242649.
IMP <=> Xanthosine 5'-phosphate. IMP + NAD+ + H2O <=> Xanthosine 5'-phosphate + NADH + H+ (R01130, EC 1.1.1.205). Catalysed by IMP dehydrogenase: ras (125229049).
Xanthosine 5'-phosphate <=> Xanthosine. Xanthosine 5'-phosphate + H2O <=> Xanthosine + Orthophosphate (R02719, EC 3.1.3.5). Catalysed by 5'-nucleotidase: Nt5b (125229709), 125237722.
Xanthosine <=> Xanthine. Xanthosine + Orthophosphate <=> Xanthine + alpha-D-Ribose 1-phosphate (R02297, EC 2.4.2.1). Catalysed by purine-nucleoside phosphorylase: 125232237.
AMP <=> ADP. Nucleoside triphosphate + AMP <=> NDP + ADP (R00333, EC 2.7.4.10). Catalysed by nucleoside-triphosphate--adenylate kinase: Ak3 (125240621).
L-Asparagine <=> L-Aspartate. L-Asparagine + H2O <=> L-Aspartate + Ammonia (R00485, EC 3.5.1.1). Catalysed by L-asparaginase / beta-aspartyl-peptidase: 125233062.
Sulfate <=> Adenylyl sulfate. ATP + Sulfate <=> Diphosphate + Adenylyl sulfate (R00529, EC 2.7.7.4). Catalysed by 3'-phosphoadenosine 5'-phosphosulfate synthase: Papss (125226467).
L-Asparagine <=> L-Aspartate. ATP + L-Aspartate + L-Glutamine + H2O <=> AMP + Diphosphate + L-Asparagine + L-Glutamate (R00578, EC 6.3.5.4). Catalysed by asparagine synthase (glutamine-hydrolysing): AsnS (125229440).
N-Acetylornithine <=> L-Ornithine. N-Acetylornithine + H2O <=> Acetate + L-Ornithine (R00669, EC 3.5.1.14). Catalysed by aminoacylase: 125226640, 125229621, 125229746.
(S)-Lactate <=> Pyruvate. (S)-Lactate + NAD+ <=> Pyruvate + NADH + H+ (R00703, EC 1.1.1.27). Catalysed by L-lactate dehydrogenase: Ldh (125240850).
Ethanol <=> Acetaldehyde. Ethanol + NADP+ <=> Acetaldehyde + NADPH + H+ (R00746, EC 1.1.1.2). Catalysed by alcohol dehydrogenase (NADP+): 125232394.
Ethanol <=> Acetaldehyde. Ethanol + NAD+ <=> Acetaldehyde + NADH + H+ (R00754, EC 1.1.1.1). Catalysed by S-(hydroxymethyl)glutathione dehydrogenase / alcohol dehydrogenase: Fdh (125231699).
5-Phosphoribosylamine <=> 5-Phospho-alpha-D-ribose 1-diphosphate. 5-Phosphoribosylamine + Diphosphate + L-Glutamate <=> L-Glutamine + 5-Phospho-alpha-D-ribose 1-diphosphate + H2O (R01072, EC 2.4.2.14). Catalysed by amidophosphoribosyltransferase: 125241628.
L-Leucine <=> 4-Methyl-2-oxopentanoate. L-Leucine + 2-Oxoglutarate <=> 4-Methyl-2-oxopentanoate + L-Glutamate (R01090, EC 2.6.1.42). Catalysed by branched-chain amino acid aminotransferase: Bcat.
Butanoyl-CoA <=> Crotonoyl-CoA. Butanoyl-CoA + FAD <=> FADH2 + Crotonoyl-CoA (R01175, EC 1.3.3.6, 1.3.8.1, 1.3.8.7). Catalysed by acyl-CoA oxidase: 125225146, 125225147, 125225335, 125225592, Acox3, 125228263; butyryl-CoA dehydrogenase: Arc42 (125236283); acyl-CoA dehydrogenase: Mcad (125240418); short-chain 2-methylacyl-CoA dehydrogenase: Acade (125229476).
alpha-D-Glucose <=> beta-D-Glucose (R01602, EC 5.1.3.3). Catalysed by aldose 1-epimerase: 125235940, 125235945, 125241639.
beta-D-Glucose <=> beta-D-Glucose 6-phosphate. ATP + beta-D-Glucose <=> ADP + beta-D-Glucose 6-phosphate (R01600, EC 2.7.1.1). Catalysed by hexokinase: Hex-A, 125237520.
beta-D-Glucose <=> beta-D-Glucose 6-phosphate. beta-D-Glucose + ADP <=> beta-D-Glucose 6-phosphate + AMP (R09086, EC 2.7.1.147). Catalysed by ADP-dependent glucokinase: 125235107.
alpha-D-Glucose <=> alpha-D-Glucose 6-phosphate. ATP + alpha-D-Glucose <=> ADP + alpha-D-Glucose 6-phosphate (R01786, EC 2.7.1.1). Catalysed by hexokinase: Hex-A, 125237520.
(S)-3-Hydroxybutanoyl-CoA <=> Acetoacetyl-CoA. (S)-3-Hydroxybutanoyl-CoA + NAD+ <=> Acetoacetyl-CoA + NADH + H+ (R01975, EC 1.1.1.35). Catalysed by 3-hydroxyacyl-CoA dehydrogenase: 3HCD (125231118), 125231119.
2-Hexaprenyl-3-methyl-5-hydroxy-6-methoxy-1,4-benzoquinone <=> Ubiquinone-6. 2-Hexaprenyl-3-methyl-5-hydroxy-6-methoxy-1,4-benzoquinone + S-Adenosyl-L-methionine <=> Ubiquinone-6 + S-Adenosyl-L-homocysteine (R02175, EC 2.1.1.64). Catalysed by polyprenyldihydroxybenzoate methyltransferase / 3-demethylubiquinol 3-O-methyltransferase: 125229409, 125229913.
Bilirubin <=> Bilirubin beta-diglucuronide. 2 UDP-glucuronate + Bilirubin <=> 2 UDP + Bilirubin beta-diglucuronide (R02389, EC 2.4.1.17). Catalysed by glucuronosyltransferase: 125225916, 125227612, 125227742, 125228846, 125230002, 125230261, 125230367, 125230437, 125230644, UGT46A2 (125231511), 125231777, 125231781, 125231959, 125233103, 125233464, 125233546, UGT44A1 (125235337), 125235392, 125235577, 125238939, 125238979, 125239780, 125239911, 125240528, 125240633, 125242064.
Bilirubin beta-diglucuronide <=> D-Urobilinogen. Bilirubin beta-diglucuronide + 2 H2O + 3 Reduced acceptor <=> D-Urobilinogen + 2 D-Glucuronate + 3 Acceptor (R04979, EC 3.2.1.31). Catalysed by beta-glucuronidase: 125230539.
Bilirubin <=> Biliverdin. Bilirubin + NAD+ <=> Biliverdin + NADH + H+ (R02391, EC 1.3.1.24). Catalysed by biliverdin reductase / flavin reductase: 125232571.
Bilirubin <=> Biliverdin. Bilirubin + NADP+ <=> Biliverdin + NADPH + H+ (R02393, EC 1.3.1.24). Catalysed by biliverdin reductase / flavin reductase: 125232571.
Long-chain acyl-CoA <=> Long-chain alcohol. Long-chain acyl-CoA + 2 NADPH + 2 H+ <=> Long-chain alcohol + 2 NADP+ + CoA (R10104, EC 1.2.1.84). Catalysed by alcohol-forming fatty acyl-CoA reductase: 125227810, 125229215, 125238484, 125240226, 125240239, 125240258, 125240273, 125240299, 125240317, 125240328, 125240364, 125240771, 125240796.
(S)-3-Hydroxybutanoyl-CoA <=> Crotonoyl-CoA. (S)-3-Hydroxybutanoyl-CoA <=> Crotonoyl-CoA + H2O (R03026, EC 4.2.1.17). Catalysed by enoyl-CoA hydratase: Echs1 (125233232); enoyl-CoA hydratase / long-chain 3-hydroxyacyl-CoA dehydrogenase: Mtpalpha (125227314).
(S)-2-Methylbutanoyl-CoA <=> 2-Methylbut-2-enoyl-CoA. (S)-2-Methylbutanoyl-CoA + Acceptor <=> 2-Methylbut-2-enoyl-CoA + Reduced acceptor (R03172, EC 1.3.8.1, 1.3.8.5, 1.3.8.7). Catalysed by butyryl-CoA dehydrogenase: Arc42; acyl-CoA dehydrogenase: Mcad; short-chain 2-methylacyl-CoA dehydrogenase: Acade.
Links (S)-2-Methylbutanoyl-CoA and CoA. (S)-2-Methylbutanoyl-CoA + Enzyme N6-(dihydrolipoyl)lysine <=> CoA + [Dihydrolipoyllysine-residue (2-methylpropanoyl)transferase] S-(2-methylbutanoyl)dihydrolipoyllysine (R03174, EC 2.3.1.168). Catalysed by 2-oxoisovalerate dehydrogenase E2 component (dihydrolipoyl transacylase): Dbct (125226246).
(2E,6E)-Farnesol <=> 2-trans,6-trans-Farnesal. (2E,6E)-Farnesol + NADP+ <=> 2-trans,6-trans-Farnesal + NADPH + H+ (R03264, EC 1.1.1.216). Catalysed by NADP+-dependent farnesol dehydrogenase: 125236267, 125236269, 125236596.
5-Phosphoribosylamine <=> 5'-Phosphoribosylglycinamide. ATP + 5-Phosphoribosylamine + Glycine <=> ADP + Orthophosphate + 5'-Phosphoribosylglycinamide (R04144, EC 6.3.4.13). Catalysed by phosphoribosylamine--glycine ligase / phosphoribosylglycinamide formyltransferase / phosphoribosylformylglycinamidine cyclo-ligase: Gart (125230059).
5'-Phosphoribosylglycinamide <=> 5'-Phosphoribosyl-N-formylglycinamide. 10-Formyltetrahydrofolate + 5'-Phosphoribosylglycinamide <=> Tetrahydrofolate + 5'-Phosphoribosyl-N-formylglycinamide (R04325, EC 2.1.2.2). Catalysed by phosphoribosylamine--glycine ligase / phosphoribosylglycinamide formyltransferase / phosphoribosylformylglycinamidine cyclo-ligase: Gart.
5'-Phosphoribosyl-N-formylglycinamide <=> 2-(Formamido)-N1-(5'-phosphoribosyl)acetamidine. ATP + 5'-Phosphoribosyl-N-formylglycinamide + L-Glutamine + H2O <=> ADP + Orthophosphate + 2-(Formamido)-N1-(5'-phosphoribosyl)acetamidine + L-Glutamate (R04463, EC 6.3.5.3). Catalysed by phosphoribosylformylglycinamidine synthase: Pfas (125226042).
2-(Formamido)-N1-(5'-phosphoribosyl)acetamidine <=> Aminoimidazole ribotide. ATP + 2-(Formamido)-N1-(5'-phosphoribosyl)acetamidine <=> ADP + Orthophosphate + Aminoimidazole ribotide (R04208, EC 6.3.3.1). Catalysed by phosphoribosylamine--glycine ligase / phosphoribosylglycinamide formyltransferase / phosphoribosylformylglycinamidine cyclo-ligase: Gart.
1-(5-Phospho-D-ribosyl)-5-amino-4-imidazolecarboxylate <=> Aminoimidazole ribotide. 1-(5-Phospho-D-ribosyl)-5-amino-4-imidazolecarboxylate <=> Aminoimidazole ribotide + CO2 (R04209, EC 4.1.1.21). Catalysed by phosphoribosylaminoimidazole carboxylase / phosphoribosylaminoimidazole-succinocarboxamide synthase: Paics (125241630).
1-(5-Phospho-D-ribosyl)-5-amino-4-imidazolecarboxylate <=> 1-(5'-Phosphoribosyl)-5-amino-4-(N-succinocarboxamide)-imidazole. ATP + 1-(5-Phospho-D-ribosyl)-5-amino-4-imidazolecarboxylate + L-Aspartate <=> ADP + Orthophosphate + 1-(5'-Phosphoribosyl)-5-amino-4-(N-succinocarboxamide)-imidazole (R04591, EC 6.3.2.6). Catalysed by phosphoribosylaminoimidazole carboxylase / phosphoribosylaminoimidazole-succinocarboxamide synthase: Paics.
1-(5'-Phosphoribosyl)-5-amino-4-(N-succinocarboxamide)-imidazole <=> 1-(5'-Phosphoribosyl)-5-amino-4-imidazolecarboxamide. 1-(5'-Phosphoribosyl)-5-amino-4-(N-succinocarboxamide)-imidazole <=> Fumarate + 1-(5'-Phosphoribosyl)-5-amino-4-imidazolecarboxamide (R04559, EC 4.3.2.2). Catalysed by adenylosuccinate lyase: Adsl (125233412).
1-(5'-Phosphoribosyl)-5-amino-4-imidazolecarboxamide <=> 1-(5'-Phosphoribosyl)-5-formamido-4-imidazolecarboxamide. 10-Formyltetrahydrofolate + 1-(5'-Phosphoribosyl)-5-amino-4-imidazolecarboxamide <=> Tetrahydrofolate + 1-(5'-Phosphoribosyl)-5-formamido-4-imidazolecarboxamide (R04560, EC 2.1.2.3). Catalysed by phosphoribosylaminoimidazolecarboxamide formyltransferase / IMP cyclohydrolase: 125242649.
(2S,3S)-3-Hydroxy-2-methylbutanoyl-CoA <=> 2-Methylacetoacetyl-CoA. (2S,3S)-3-Hydroxy-2-methylbutanoyl-CoA + NAD+ <=> 2-Methylacetoacetyl-CoA + NADH + H+ (R04203, EC 1.1.1.178, 1.1.1.35). Catalysed by 3-hydroxyacyl-CoA dehydrogenase: 3HCD, 125231119; 3-hydroxyacyl-CoA dehydrogenase / 3-hydroxy-2-methylbutyryl-CoA dehydrogenase: 125230288, scu (125241063).
(2S,3S)-3-Hydroxy-2-methylbutanoyl-CoA <=> 2-Methylbut-2-enoyl-CoA. (2S,3S)-3-Hydroxy-2-methylbutanoyl-CoA <=> 2-Methylbut-2-enoyl-CoA + H2O (R04204, EC 4.2.1.17). Catalysed by enoyl-CoA hydratase: Echs1; enoyl-CoA hydratase / long-chain 3-hydroxyacyl-CoA dehydrogenase: Mtpalpha.
Lathosterol <=> 7-Dehydrocholesterol. Lathosterol + 2 Ferrocytochrome b5 + Oxygen + 2 H+ <=> 7-Dehydrocholesterol + 2 Ferricytochrome b5 + 2 H2O (R07215, EC 1.14.19.20). Catalysed by Delta7-sterol 5-desaturase: 125242725.
1,7-Dimethylxanthine <=> 1,7-Dimethyluric acid. 1,7-Dimethylxanthine + Oxygen + H2O <=> 1,7-Dimethyluric acid + Hydrogen peroxide (R07977, EC 1.17.3.2). Catalysed by xanthine dehydrogenase/oxidase: 125226943, Xdh2 (125229776), ry (125230683), 125235168, 125235179, 125235336, 125235386, 125235387, 125235467, 125235513, 125235516, 125235543, 125235544, 125235569, 125235570, 125239740.
alpha-D-Glucose <=> alpha-D-Glucose 6-phosphate. alpha-D-Glucose + ADP <=> alpha-D-Glucose 6-phosphate + AMP (R09085, EC 2.7.1.147). Catalysed by ADP-dependent glucokinase: 125235107.
Very-long-chain (3R)-3-hydroxyacyl-CoA <=> Very-long-chain 3-oxoacyl-CoA. Very-long-chain (3R)-3-hydroxyacyl-CoA + NADP+ <=> Very-long-chain 3-oxoacyl-CoA + NADPH + H+ (R10826, EC 1.1.1.330). Catalysed by 17beta-estradiol 17-dehydrogenase / very-long-chain 3-oxoacyl-CoA reductase: spidey (125236241).
Very-long-chain (3R)-3-hydroxyacyl-CoA <=> Very-long-chain trans-2,3-dehydroacyl-CoA. Very-long-chain (3R)-3-hydroxyacyl-CoA <=> Very-long-chain trans-2,3-dehydroacyl-CoA + H2O (R10827, EC 4.2.1.134). Catalysed by very-long-chain (3R)-3-hydroxyacyl-CoA dehydratase: 125225351, Hacd2 (125233767), Hacd1 (125241249).
Very-long-chain trans-2,3-dehydroacyl-CoA <=> Very-long-chain acyl-CoA. Very-long-chain acyl-CoA + NADP+ <=> Very-long-chain trans-2,3-dehydroacyl-CoA + NADPH + H+ (R10828, EC 1.3.1.93). Catalysed by very-long-chain enoyl-CoA reductase: Sc2 (125225075).
UDP-glucose <=> D-Glucose 1-phosphate. UTP + D-Glucose 1-phosphate <=> Diphosphate + UDP-glucose (R00289, EC 2.7.7.9). Catalysed by UTP--glucose-1-phosphate uridylyltransferase: UGP (125232123).
UDP-glucose <=> Amylose. UDP-glucose + Amylose <=> UDP + Amylose (R00292, EC 2.4.1.11). Catalysed by glycogen synthase: GlyS (125240255).
D-Fructose <=> D-Fructose 6-phosphate. ATP + D-Fructose <=> ADP + D-Fructose 6-phosphate (R00760, EC 2.7.1.1). Catalysed by hexokinase: Hex-A, 125237520.
Sucrose <=> D-Fructose. Sucrose + H2O <=> D-Fructose + D-Glucose (R00801, EC 3.2.1.20). Catalysed by alpha-glucosidase: 125226969, 125226970, 125226973, 125227609, 125227611; lysosomal alpha-glucosidase: 125231653, 125234019.
UDP-glucose <=> alpha,alpha'-Trehalose 6-phosphate. UDP-glucose + alpha-D-Glucose 6-phosphate <=> UDP + alpha,alpha'-Trehalose 6-phosphate (R02737, EC 2.4.1.15). Catalysed by trehalose 6-phosphate synthase/phosphatase: Tps1 (125233844).
alpha,alpha'-Trehalose 6-phosphate <=> alpha,alpha-Trehalose. alpha,alpha'-Trehalose 6-phosphate + H2O <=> alpha,alpha-Trehalose + Orthophosphate (R02778, EC 3.1.3.12). Catalysed by trehalose 6-phosphate synthase/phosphatase: Tps1.
(S)-3-Methyl-2-oxopentanoic acid + Enzyme N6-(lipoyl)lysine <=> [Dihydrolipoyllysine-residue (2-methylpropanoyl)transferase] S-(2-methylbutanoyl)dihydrolipoyllysine + CO2 (R04225, EC 1.2.4.4). Catalysed by 2-oxoisovalerate dehydrogenase E1 component subunit alpha: BckdhA (125229680); 2-oxoisovalerate dehydrogenase E1 component subunit beta: BckdhB (125242676).
Episterol + 2 Ferrocytochrome b5 + Oxygen + 2 H+ <=> 5,7,24(28)-Ergostatrienol + 2 Ferricytochrome b5 + 2 H2O (R07505). Catalysed by Delta7-sterol 5-desaturase: 125242725.
Enzyme N6-(dihydrolipoyl)lysine + NAD+ <=> Enzyme N6-(lipoyl)lysine + NADH + H+ (R07618, EC 1.8.1.4). Catalysed by dihydrolipoyl dehydrogenase: DLDH.

## Other genes on the map
125232240: putative inositol monophosphatase 3 [K15759; EC 3.1.3.7]

This pathway is Biosynthesis of secondary metabolites - Leguminivora glycinivorella (soybean pod borer).
KEGG pathway lgly01110

## Modules complete in this genome
C10-C20 isoprenoid biosynthesis, non-plant eukaryotes (M00367)
C5 isoprenoid biosynthesis, mevalonate pathway (M00095)
Heme biosynthesis, animals and fungi, glycine => heme (M00868)
